Ubiquinone and other terpenoid-quinone biosynthesis in Lactobacillus jensenii
Subsystem of KBase model GCF_001936235.1, a genome-scale metabolic model of Lactobacillus jensenii. It holds 11 reactions and 1 gene.
The model file names no subsystems; reactions are grouped by the subsystem or pathway that their identifiers have in BiGG, VMH, KEGG or MetaCyc, so a group may be only a fragment of its pathway.

- 2-Oxoglutarate + L-Tyrosine <-> L-Glutamate + p-hydroxyphenylpyruvate in the cytosol. L-Tyrosine:2-oxoglutarate aminotransferase (EC 2.6.1.1, 2.6.1.5, 2.6.1.57), encoded by BUE77_RS05360.
- 4-Hydroxybenzoate + Farnesylfarnesylgeraniol -> PPi + H+ + 3-Octaprenyl-4-hydroxybenzoate in the cytosol. all-trans-octaprenyl-diphosphate:4-hydroxybenzoate 3-octaprenyltransferase (EC 2.5.1.-, 2.5.1.39), no gene assigned.
- H+ + 3-Octaprenyl-4-hydroxybenzoate -> CO2 + 2-Octaprenylphenol in the cytosol. 3-octaprenyl-4-hydroxybenzoate carboxy-lyase (EC 4.1.1.-), no gene assigned.
- SHCHC -> H2O + Succinylbenzoate in the cytosol. (1R,6R)-6-hydroxy-2-succinylcyclohexa-2,4-diene-1-carboxylate hydrolyase (2-succinylbenzoate-forming) (EC 4.2.1.113), no gene assigned.
- ATP + CoA + Succinylbenzoate -> PPi + AMP + H+ + Succinylbenzoyl-CoA in the cytosol. O-Succinylbenzoate:CoA ligase (AMP-forming) (EC 6.2.1.26), no gene assigned.
- Succinylbenzoyl-CoA -> CoA + 1-4-Dihydroxy-2-naphthoate in the cytosol. O-Succinylbenzoyl-CoA 1,4-dihydroxy-2-naphthoate-lyase (EC 4.1.3.36), no gene assigned.
- S-Adenosyl-L-methionine + 2-Octaprenyl-6-hydroxyphenol -> S-Adenosyl-homocysteine + H+ + 2-Octaprenyl-6-methoxyphenol in the cytosol. S-adenosyl-L-methionine:3-(all-trans-octaprenyl)benzene-1,2-diol 2-O-methyltransferase (EC 2.1.1.222), no gene assigned.
- Chorismate -> Isochorismate in the cytosol. Chorismate hydroxymutase (EC 5.4.4.2, 5.4.99.6), no gene assigned.
- S-Adenosyl-L-methionine + 2-Octaprenyl-6-methoxy-1,4-benzoquinone -> S-Adenosyl-homocysteine + H+ + 2-Octaprenyl-3-methyl-6-methoxy-1,4-benzoquinone in the cytosol. rxn03397_c0 (EC 2.1.1.201), no gene assigned.
- NADPH + O2 + H+ + 2-Octaprenyl-3-methyl-6-methoxy-1,4-benzoquinone -> H2O + NADP + 2-Octaprenyl-3-methyl-5-hydroxy-6-methoxy-1,4-benzoquinone in the cytosol. 2-Octaprenyl-3-methyl-6-methoxy-1,4-benzoquinone ,NADPH2:oxygen oxidoreductase (EC 1.14.13.-), no gene assigned.
- S-Adenosyl-L-methionine + 2-Octaprenyl-3-methyl-5-hydroxy-6-methoxy-1,4-benzoquinone -> S-Adenosyl-homocysteine + H+ + Ubiquinone-8 in the cytosol. 3-demethylubiquinone-9 3-o-methyltransferase (EC 2.1.1.64), no gene assigned.